Fatty acid biosynthesis in Cronobacter sakazakii SP291
Subsystem of Path2Models BMID000000142139, a genome-scale metabolic model of Cronobacter sakazakii SP291. It holds 43 reactions and 16 genes.
The model assigns no subsystems; reactions are grouped by the KEGG pathway of their KEGG reaction, so a group may be only a fragment of its pathway. Arrows are two-way because the pipeline did not curate directions.

reaction | equation | compartment | EC | gene rule | PMID
R07765 | H(+) + NADH(2-) + (2E)-Octadecenoyl-[acp] ⇌ Octadecanoyl-[acyl-carrier protein] + NAD(+) | intracellular | 1.3.1.93 | CSSP291_07685 | -
Hexadecanoyl-[acyl-carrier protein]:malonyl-CoA C-acyltransferase(decarboxylating, oxoacyl- and enoyl-reducing) | H(+) + NADH(2-) + trans-Hexadec-2-enoyl-[acp] ⇌ NAD(+) + palmitoyl-[acyl-carrier protein] | intracellular | 1.3.1.9, 2.3.1.86 | CSSP291_07685 | -
R07762 | CO(2) + 3-Oxostearoyl-[acp] + holo-[acyl-carrier protein] ⇌ carboxyacetyl-[acyl-carrier protein] + palmitoyl-[acyl-carrier protein] | intracellular | 2.3.1.179, 2.3.1.199, 2.3.1.41 | CSSP291_10650 or CSSP291_04530 | -
Hexadecanoyl-[acyl-carrier protein:malonyl-CoA C-acyltransferase(decarboxylating, oxoacyl- and enoyl-reducing and thioester-hydrolysing) | H(+) + trans-Hexadec-2-enoyl-[acp] + NADPH ⇌ NADP(+) + palmitoyl-[acyl-carrier protein] | intracellular | 1.3.1.10, 2.3.1.85 | CSSP291_07685 | -
R07763 | H(+) + 3-Oxostearoyl-[acp] + NADPH ⇌ 3-Hydroxyoctadecanoyl-[acp] + NADP(+) | intracellular | 1.1.1.100 | CSSP291_06355 or CSSP291_06360 or CSSP291_10660 | -
R07764 | H2O + (2E)-Octadecenoyl-[acp] ⇌ 3-Hydroxyoctadecanoyl-[acp] | intracellular | 4.2.1.134 | CSSP291_14625 | -
(3R)-3-Hydroxypalmitoyl-[acyl-carrier-protein]:NADP+ oxidoreductase | H(+) + 3-oxopalmitoyl-[acyl-carrier protein] + NADPH ⇌ (3R)-3-Hydroxypalmitoyl-[acyl-carrier protein] + NADP(+) | intracellular | 1.1.1.100, 2.3.1.85, 2.3.1.86 | CSSP291_06355 or CSSP291_06360 or CSSP291_10660 | -
(3R)-3-Hydroxypalmitoyl-[acyl-carrier-protein] hydro-lyase | H2O + trans-Hexadec-2-enoyl-[acp] ⇌ (3R)-3-Hydroxypalmitoyl-[acyl-carrier protein] | intracellular | 2.3.1.85, 2.3.1.86, 4.2.1.59, 4.2.1.61 | CSSP291_11155 or CSSP291_14625 | -
(3R)-3-Hydroxytetradecanoyl-[acyl-carrier-protein]:NADP+ oxidoreductase | H(+) + 3-Oxotetradecanoyl-[acp] + NADPH ⇌ (3R)-3-Hydroxytetradecanoyl-[acyl-carrier protein] + NADP(+) | intracellular | 1.1.1.100, 2.3.1.85, 2.3.1.86 | CSSP291_06355 or CSSP291_06360 or CSSP291_10660 | -
(3R)-3-Hydroxypalmitoyl-[acyl-carrier-protein] hydro-lyase | H2O + trans-Tetradec-2-enoyl-[acp] ⇌ (3R)-3-Hydroxytetradecanoyl-[acyl-carrier protein] | intracellular | 2.3.1.85, 2.3.1.86, 4.2.1.59, 4.2.1.61 | CSSP291_11155 or CSSP291_14625 | -
(3R)-3-Hydroxydodecanoyl-[acyl-carrier-protein]:NADP+ oxidoreductase | H(+) + 3-Oxododecanoyl-[acp] + NADPH ⇌ (R)-3-Hydroxydodecanoyl-[acp] + NADP(+) | intracellular | 1.1.1.100, 2.3.1.85, 2.3.1.86 | CSSP291_06355 or CSSP291_06360 or CSSP291_10660 | -
(3R)-3-Hydroxybutanoyl-[acyl-carrier-protein] hydro-lyase | H2O + trans-Dodec-2-enoyl-[acp] ⇌ (R)-3-Hydroxydodecanoyl-[acp] | intracellular | 2.3.1.85, 2.3.1.86, 4.2.1.58, 4.2.1.59, 4.2.1.60, 4.2.1.61 | CSSP291_11155 or CSSP291_14625 | -
(3R)-3-Hydroxydecanoyl-[acyl-carrier-protein]:NADP+ oxidoreductase | H(+) + 3-Oxodecanoyl-[acp] + NADPH ⇌ (3R)-3-Hydroxydecanoyl-[acyl-carrier protein] + NADP(+) | intracellular | 1.1.1.100, 2.3.1.85, 2.3.1.86 | CSSP291_06355 or CSSP291_06360 or CSSP291_10660 | -
(3R)-3-Hydroxybutanoyl-[acyl-carrier-protein] hydro-lyase | H2O + trans-Dec-2-enoyl-[acp] ⇌ (3R)-3-Hydroxydecanoyl-[acyl-carrier protein] | intracellular | 2.3.1.85, 2.3.1.86, 4.2.1.58, 4.2.1.59, 4.2.1.60, 4.2.1.61 | CSSP291_11155 or CSSP291_14625 | -
(3R)-3-Hydroxyoctanoyl-[acyl-carrier-protein]:NADP+ oxidoreductase | H(+) + 3-Oxooctanoyl-[acp] + NADPH ⇌ (3R)-3-Hydroxyoctanoyl-[acyl-carrier protein] + NADP(+) | intracellular | 1.1.1.100, 2.3.1.85, 2.3.1.86 | CSSP291_06355 or CSSP291_06360 or CSSP291_10660 | -
(3R)-3-Hydroxybutanoyl-[acyl-carrier-protein] hydro-lyase | H2O + trans-Oct-2-enoyl-[acp] ⇌ (3R)-3-Hydroxyoctanoyl-[acyl-carrier protein] | intracellular | 2.3.1.85, 2.3.1.86, 4.2.1.58, 4.2.1.59, 4.2.1.61 | CSSP291_11155 or CSSP291_14625 | -
(3R)-3-Hydroxyhexanoyl-[acyl-carrier-protein]:NADP+ oxidoreductase | H(+) + 3-Oxohexanoyl-[acp] + NADPH ⇌ (R)-3-Hydroxyhexanoyl-[acp] + NADP(+) | intracellular | 1.1.1.100, 2.3.1.85, 2.3.1.86 | CSSP291_06355 or CSSP291_06360 or CSSP291_10660 | -
(3R)-3-Hydroxybutanoyl-[acyl-carrier-protein] hydro-lyase | H2O + trans-Hex-2-enoyl-[acp] ⇌ (R)-3-Hydroxyhexanoyl-[acp] | intracellular | 2.3.1.85, 2.3.1.86, 4.2.1.58, 4.2.1.59 | CSSP291_11155 or CSSP291_14625 | -
(3R)-3-Hydroxybutanoyl-[acyl-carrier protein]:NADP+ oxidoreductase | H(+) + acetoacetyl-[acyl-carrier protein] + NADPH ⇌ NADP(+) + (3R)-3-Hydroxybutanoyl-[acyl-carrier protein] | intracellular | 1.1.1.100, 2.3.1.85, 2.3.1.86 | CSSP291_06355 or CSSP291_06360 or CSSP291_10660 | -
(3R)-3-Hydroxybutanoyl-[acyl-carrier-protein] hydro-lyase | H2O + But-2-enoyl-[acyl-carrier protein] ⇌ (3R)-3-Hydroxybutanoyl-[acyl-carrier protein] | intracellular | 4.2.1.58, 4.2.1.59 | CSSP291_11155 or CSSP291_14625 | -
Tetradecanoyl-[acyl-carrier protein]:malonyl-CoA C-acyltransferase(decarboxylating, oxoacyl- and enoyl-reducing and thioester-hydrolysing) | H(+) + trans-Tetradec-2-enoyl-[acp] + NADPH ⇌ NADP(+) + myristoyl-[acyl-carrier protein] | intracellular | 1.3.1.10, 2.3.1.85 | CSSP291_07685 | -
Tetradecanoyl-[acyl-carrier protein]:malonyl-[acyl-carrier-protein] C-acyltransferase (decarboxylating) | CO(2) + 3-oxopalmitoyl-[acyl-carrier protein] + holo-[acyl-carrier protein] ⇌ carboxyacetyl-[acyl-carrier protein] + myristoyl-[acyl-carrier protein] | intracellular | 2.3.1.179, 2.3.1.180, 2.3.1.41, 2.3.1.85, 2.3.1.86 | CSSP291_10650 or CSSP291_04530 | -
Acyl-[acyl-carrier-protein]:malonyl-[acyl-carrier-protein] C-acyltransferase (decarboxylating) | acetyl-[acyl-carrier protein] + carboxyacetyl-[acyl-carrier protein] ⇌ acetoacetyl-[acyl-carrier protein] + CO(2) + holo-[acyl-carrier protein] | intracellular | 2.3.1.179, 2.3.1.180, 2.3.1.41, 2.3.1.85, 2.3.1.86 | CSSP291_07040 or CSSP291_10670 or CSSP291_04530 or CSSP291_10650 | -
acetyl-CoA:[acyl-carrier-protein] S-acetyltransferase | CoA + acetyl-[acyl-carrier protein] ⇌ acetyl-CoA(4-) + holo-[acyl-carrier protein] | intracellular | 2.3.1.179, 2.3.1.180, 2.3.1.38, 2.3.1.41, 2.3.1.85, 2.3.1.86 | CSSP291_07040 or CSSP291_10670 | -
dodecanoyl-[acyl-carrier-protein]:malonyl-[acyl-carrier-protein] C-acyltransferase (decarboxylating) | CO(2) + 3-Oxotetradecanoyl-[acp] + holo-[acyl-carrier protein] ⇌ carboxyacetyl-[acyl-carrier protein] + a dodecanoyl-[acp] | intracellular | 2.3.1.179, 2.3.1.180, 2.3.1.41, 2.3.1.85, 2.3.1.86 | CSSP291_10650 or CSSP291_04530 | -
Dodecanoyl-[acyl-carrier protein]:malonyl-CoA C-acyltransferase(decarboxylating, oxoacyl- and enoyl-reducing) | H(+) + NADH(2-) + trans-Dodec-2-enoyl-[acp] ⇌ a dodecanoyl-[acp] + NAD(+) | intracellular | 1.3.1.9, 2.3.1.86 | CSSP291_07685 | -
Dodecanoyl-[acyl-carrier protein]: malonyl-CoA C-acyltransferase(decarboxylating, oxoacyl- and enoyl-reducing and thioester-hydrolysing) | H(+) + trans-Dodec-2-enoyl-[acp] + NADPH ⇌ NADP(+) + a dodecanoyl-[acp] | intracellular | 1.3.1.10, 2.3.1.85 | CSSP291_07685 | -
Decanoyl-[acyl-carrier protein]:malonyl-CoA C-acyltransferase(decarboxylating, oxoacyl- and enoyl-reducing and thioester-hydrolysing) | H(+) + trans-Dec-2-enoyl-[acp] + NADPH ⇌ decanoyl-[acyl-carrier protein] + NADP(+) | intracellular | 1.3.1.10, 2.3.1.85 | CSSP291_07685 | -
Decanoyl-[acyl-carrier protein]:malonyl-[acyl-carrier-protein] C-acyltransferase (decarboxylating) | CO(2) + 3-Oxododecanoyl-[acp] + holo-[acyl-carrier protein] ⇌ decanoyl-[acyl-carrier protein] + carboxyacetyl-[acyl-carrier protein] | intracellular | 2.3.1.179, 2.3.1.180, 2.3.1.41, 2.3.1.85, 2.3.1.86 | CSSP291_10650 or CSSP291_04530 | -
Decanoyl-[acyl-carrier protein]:malonyl-CoA C-acyltransferase(decarboxylating, oxoacyl- and enoyl-reducing) | H(+) + NADH(2-) + trans-Dec-2-enoyl-[acp] ⇌ decanoyl-[acyl-carrier protein] + NAD(+) | intracellular | 1.3.1.9, 2.3.1.86 | CSSP291_07685 | -
Tetradecanoyl-[acyl-carrier protein]:malonyl-CoA C-acyltransferase(decarboxylating, oxoacyl- and enoyl-reducing) | H(+) + NADH(2-) + trans-Tetradec-2-enoyl-[acp] ⇌ myristoyl-[acyl-carrier protein] + NAD(+) | intracellular | 1.3.1.9, 2.3.1.86 | CSSP291_07685 | -
Octanoyl-[acyl-carrier protein]:malonyl-CoA C-acyltransferase(decarboxylating, oxoacyl- and enoyl-reducing) | H(+) + NADH(2-) + trans-Oct-2-enoyl-[acp] ⇌ NAD(+) + octanoyl-[acyl-carrier protein] | intracellular | 1.3.1.9, 2.3.1.86 | CSSP291_07685 | -
Hexanoyl-[acyl-carrier protein]:malonyl-CoA C-acyltransferase(decarboxylating, oxoacyl- and enoyl-reducing) | H(+) + NADH(2-) + trans-Hex-2-enoyl-[acp] ⇌ Hexanoyl-[acp] + NAD(+) | intracellular | 1.3.1.9, 2.3.1.86 | CSSP291_07685 | -
hexanoyl-[acyl-carrier protein]:malonyl-[acyl-carrier-protein] C-acyltransferase (decarboxylating) | CO(2) + 3-Oxooctanoyl-[acp] + holo-[acyl-carrier protein] ⇌ carboxyacetyl-[acyl-carrier protein] + Hexanoyl-[acp] | intracellular | 2.3.1.179, 2.3.1.180, 2.3.1.41, 2.3.1.85, 2.3.1.86 | CSSP291_10650 or CSSP291_04530 | -
Hexanoyl-[acyl-carrier protein]:oxoacyl- and enoyl-reducing and thioester-hydrolysing) | H(+) + trans-Hex-2-enoyl-[acp] + NADPH ⇌ Hexanoyl-[acp] + NADP(+) | intracellular | 1.3.1.10, 2.3.1.85 | CSSP291_07685 | -
Octanoyl-[acyl-carrier protein]:malonyl-CoA C-acyltransferase(decarboxylating, oxoacyl- and enoyl-reducing and thioester-hydrolysing) | H(+) + trans-Oct-2-enoyl-[acp] + NADPH ⇌ NADP(+) + octanoyl-[acyl-carrier protein] | intracellular | 1.3.1.10, 2.3.1.85 | CSSP291_07685 | -
Butyryl-[acyl-carrier protein]:malonyl-CoA C-acyltransferase(decarboxylating, oxoacyl- and enoyl-reducing and thioester-hydrolysing) | H(+) + But-2-enoyl-[acyl-carrier protein] + NADPH ⇌ Butyryl-[acp] + NADP(+) | intracellular | 1.3.1.10 | CSSP291_07685 | -
butyryl-[acyl-carrier protein]:malonyl-[acyl-carrier-protein] C-acyltransferase (decarboxylating) | CO(2) + 3-Oxohexanoyl-[acp] + holo-[acyl-carrier protein] ⇌ carboxyacetyl-[acyl-carrier protein] + Butyryl-[acp] | intracellular | 2.3.1.179, 2.3.1.180, 2.3.1.41, 2.3.1.85, 2.3.1.86 | CSSP291_10650 or CSSP291_04530 | -
Butyryl-[acyl-carrier protein]:malonyl-CoA C-acyltransferase(decarboxylating, oxoacyl- and enoyl-reducing) | H(+) + NADH(2-) + But-2-enoyl-[acyl-carrier protein] ⇌ Butyryl-[acp] + NAD(+) | intracellular | 1.3.1.9, 2.3.1.86 | CSSP291_07685 | -
Octanoyl-[acyl-carrier protein]:malonyl-[acyl-carrier-protein] C-acyltransferase (decarboxylating) | CO(2) + 3-Oxodecanoyl-[acp] + holo-[acyl-carrier protein] ⇌ carboxyacetyl-[acyl-carrier protein] + octanoyl-[acyl-carrier protein] | intracellular | 2.3.1.179, 2.3.1.180, 2.3.1.41, 2.3.1.85, 2.3.1.86 | CSSP291_10650 or CSSP291_04530 | -
Malonyl-CoA:[acyl-carrier-protein] S-malonyltransferase | CoA + carboxyacetyl-[acyl-carrier protein] ⇌ malonyl-CoA(5-) + holo-[acyl-carrier protein] | intracellular | 2.3.1.0, 2.3.1.39, 2.3.1.85, 2.3.1.86 | CSSP291_10665 | -
Acetyl-CoA:carbon-dioxide ligase (ADP-forming) | H(+) + malonyl-CoA(5-) + ADP + phosphate ⇌ acetyl-CoA(4-) + ATP + bicarbonate | intracellular | 6.4.1.2 | CSSP291_04565 or CSSP291_14600 or CSSP291_16930 or CSSP291_16935 | -
Palmitate:CoA ligase (AMP-forming) | diphosphate(3-) + AMP + palmitoyl-CoA ⇌ palmitate + CoA + ATP | intracellular | 6.2.1.12, 6.2.1.3 | CSSP291_07100 | -

Genes: CSSP291_07685, CSSP291_14625, CSSP291_10650, CSSP291_04530, CSSP291_06355, CSSP291_06360, CSSP291_10660, CSSP291_07040, CSSP291_10670, CSSP291_11155, CSSP291_10665, CSSP291_07100, CSSP291_04565, CSSP291_14600, CSSP291_16930, CSSP291_16935